One subsystem of AGORA2 Staphylococcus aureus subsp aureus 21178, a genome-scale metabolic model of Staphylococcus aureus subsp aureus 21178, version 2.01: 67 reactions and 34 genes.

1. 2,3-Cyclic UMP 3-nucleotidohydrolase, EC 3.1.4.16
   2,3-cyclic UMP(1-) + H2O → 3-UMP(2-) + H+  (cytosol)
   Genes: SA21178_RS15850 or SA21178_RS16430

2. 2,3-Cyclic CMP 3-nucleotidohydrolase, EC 3.1.4.16
   2,3-Cyclic CMP + H2O → 3-cmp + H+  (cytosol)
   Genes: SA21178_RS16430 or SA21178_RS15850

3. 2,3-Cyclic AMP 3-nucleotidohydrolase, EC 3.1.4.16
   2,3-Cyclic AMP + H2O → 3-AMP(2-) + H+  (cytosol)
   Genes: SA21178_RS16430 or SA21178_RS15850

4. 2,3-Cyclic GMP 3-nucleotidohydrolase, EC 3.1.4.16
   2,3-Cyclic GMP + H2O → 3-GMP + H+  (cytosol)
   Genes: SA21178_RS16430 or SA21178_RS15850

5. Adenylate Kinase, EC 2.7.4.3
   AMP + ATP ⇌ 2 ADP  (cytosol)
   Genes: 904724.3.1206_17.peg

6. adenylate kinase (Inorganic triphosphate), EC 2.7.4.3
   AMP + triphosphate(5-) ⇌ ADP + Diphosphate  (cytosol)
   Genes: SA21178_RS10230

7. Adentylate Kinase (GTP), EC 2.7.4.10, 2.7.4.4
   AMP + GTP ⇌ ADP + GDP  (cytosol)
   Genes: 904724.3.1206_17.peg

8. Adenylate Cyclase, EC 4.6.1.1
   ATP → 3,5-cyclic AMP(1-) + Diphosphate  (cytosol)
   Genes: SA21178_RS16525 or SA21178_RS16525

9. ADPribose Diphosphatase, EC 3.6.1.13
   ADPribose + H2O → AMP + 2 H+ + alpha-D-Ribose 5-phosphate  (cytosol)
   Genes: SA21178_RS05355

10. 3, 5-Bisphosphate Nucleotidase, EC 3.1.3.7, 3.1.3.97
   H2O + adenosine 3,5-bismonophosphate(4-) → AMP + phosphate  (cytosol)

11. ATPcytidine 5-Phosphotransferase, EC 2.7.1.213, 2.7.1.48
   ATP + Cytidine → ADP + CMP + H+  (cytosol)
   Genes: SA21178_RS04425

12. cytidine kinase (GTP), EC 2.7.1.213, 2.7.1.48
   Cytidine + GTP → CMP + GDP + H+  (cytosol)
   Genes: SA21178_RS04425

13. Cytidylate Kinase (CMP), EC 2.7.4.14, 2.7.4.25
   ATP + CMP ⇌ ADP + CDP  (cytosol)
   Genes: SA21178_RS04525

14. adenylate kinase (CTP)
   AMP + CTP ⇌ ADP + CDP  (cytosol)
   Genes: 904724.3.1206_17.peg

15. Nucleoside-Diphosphate Kinase (ATP:CDP), EC 2.7.4.6
   ATP + CDP ⇌ ADP + CTP  (cytosol)
   Genes: SA21178_RS04585

16. ribonucleoside-triphosphate reductase (CTP), EC 1.17.4.2
   CTP + Reduced thioredoxin → dCTP + H2O + Oxidized thioredoxin  (cytosol)
   Genes: SA21178_RS11635

17. adenylate kinase (dCTP)
   AMP + dCTP ⇌ ADP + dCDP  (cytosol)
   Genes: 904724.3.1206_17.peg

18. Cytidylate Kinase (dCMP), EC 2.7.4.13, 2.7.4.14, 2.7.4.25
   ATP + dCMP ⇌ ADP + dCDP  (cytosol)
   Genes: SA21178_RS04525

19. Nucleoside-Diphosphate Kinase (ATP:dCDP), EC 2.7.4.6
   ATP + dCDP ⇌ ADP + dCTP  (cytosol)
   Genes: SA21178_RS04585

20. Ribonucleoside-Diphosphate Reductase (CDP), EC 1.17.4.1
   CDP + Reduced thioredoxin → dCDP + H2O + Oxidized thioredoxin  (cytosol)
   Genes: (SA21178_RS13040 or SA21178_RS08370) and (SA21178_RS13050 or SA21178_RS13045 or SA21178_RS08375) and (SA21178_RS08380 or SA21178_RS13060)

21. Deoxyuridine Kinase (ATP:Deoxyuridine), EC 2.7.1.145, 2.7.1.21
   ATP + Deoxyuridine → ADP + dUMP + H+  (cytosol)
   Genes: SA21178_RS05270

22. Thymidylate Synthase, EC 2.1.1.45
   dUMP + 5,10-Methylenetetrahydrofolate → 7,8-Dihydrofolate + dTMP  (cytosol)
   Genes: 904724.3.1051_20.peg

23. DTMP Kinase, EC 2.7.4.12, 2.7.4.13, 2.7.4.9
   ATP + dTMP → ADP + dTDP  (cytosol)
   Genes: SA21178_RS04115

24. adenylate kinase (dTTP)
   AMP + dTTP ⇌ ADP + dTDP  (cytosol)
   Genes: 904724.3.1206_17.peg

25. Nucleoside-Diphosphate Kinase (ATP:dTDP), EC 2.7.4.6
   ATP + dTDP ⇌ ADP + dTTP  (cytosol)
   Genes: SA21178_RS04585

26. Deoxyuridine Phosphorylase, EC 2.4.2.1, 2.4.2.2, 2.4.2.3, 2.4.2.4
   Deoxyuridine + phosphate ⇌ 2-Deoxy-D-ribose 1-phosphate + uracil  (cytosol)
   Genes: (SA21178_RS07120 or SA21178_RS08280) or SA21178_RS09915

27. Inosine hydrolase, EC 3.2.2.8
   H2O + Inosine → Hypoxanthine + D-ribose  (cytosol)
   Genes: SA21178_RS15390

28. Nucleoside-Diphosphate Kinase (ATP:GDP), EC 2.7.4.6
   ATP + GDP ⇌ ADP + GTP  (cytosol)
   Genes: SA21178_RS04585

29. Nucleoside-Diphosphate Kinase (ATP:UDP), EC 2.7.4.6
   ATP + UDP ⇌ ADP + UTP  (cytosol)
   Genes: 904724.3.161_16.peg

30. CTP Synthase (NH3), EC 6.3.4.2
   ATP + Ammonium + UTP → ADP + CTP + 2 H+ + phosphate  (cytosol)
   Genes: SA21178_RS09965

31. UTPcytidine 5-phosphotransferase, EC 2.7.1.48
   Cytidine + UTP → CMP + H+ + UDP  (cytosol)
   Genes: SA21178_RS04425

32. ribonucleoside-triphosphate reductase (UTP), EC 1.17.4.2
   Reduced thioredoxin + UTP → dUTP + H2O + Oxidized thioredoxin  (cytosol)
   Genes: SA21178_RS11635

33. adenylate kinase (dUTP)
   AMP + dUTP ⇌ ADP + dUDP  (cytosol)
   Genes: 904724.3.1206_17.peg

34. Nucleoside-Diphosphate Kinase (ATP:dUDP), EC 2.7.4.6
   ATP + dUDP ⇌ ADP + dUTP  (cytosol)
   Genes: SA21178_RS04585

35. Uridine triphosphate:AMP phosphotransferase, EC 2.7.4.10
   AMP + UTP ⇌ ADP + UDP  (cytosol)
   Genes: 904724.3.1206_17.peg

36. 5-Nucleotidase (AMP), EC 3.1.3.5
   AMP + H2O → Adenosine + phosphate  (cytosol)
   Genes: SA21178_RS04810

37. Purine-Nucleoside Phosphorylase (Adenosine), EC 2.4.2.1
   Adenosine + phosphate ⇌ Adenine + alpha-D-Ribose 1-phosphate  (cytosol)
   Genes: SA21178_RS07120 or SA21178_RS08280

38. Purine-Nucleoside Phosphorylase (Xanthosine), EC 2.4.2.-, 2.4.2.1
   phosphate + xanthosine ⇌ alpha-D-Ribose 1-phosphate + Xanthine  (cytosol)
   Genes: SA21178_RS08280 or SA21178_RS07120

39. Ribonucleoside-Diphosphate Reductase (ADP), EC 1.17.4.1
   ADP + Reduced thioredoxin → dADP + H2O + Oxidized thioredoxin  (cytosol)
   Genes: (SA21178_RS08375 or SA21178_RS13050 or SA21178_RS13045) and (SA21178_RS08370 or SA21178_RS13040) and (SA21178_RS08380 or SA21178_RS13060)

40. adenylate kinase (dATP)
   AMP + dATP ⇌ ADP + dADP  (cytosol)
   Genes: 904724.3.1206_17.peg

41. guanylate kinase (GMPdATP), EC 2.7.4.8
   dATP + GMP ⇌ dADP + GDP  (cytosol)
   Genes: SA21178_RS14880

42. Nucleoside-Diphosphate Kinase (ATP:dADP), EC 2.7.4.6
   ATP + dADP ⇌ ADP + dATP  (cytosol)
   Genes: SA21178_RS04585

43. ATP:AMP Phosphotransferase Ec:2.7.4.11
   ATP + dAMP(2-) ⇌ ADP + dADP  (cytosol)
   Genes: SA21178_RS10230

44. Ribonucleoside-Diphosphate Reductase (GDP), EC 1.17.4.1
   GDP + Reduced thioredoxin → dGDP + H2O + Oxidized thioredoxin  (cytosol)
   Genes: (SA21178_RS08375 or SA21178_RS13050 or SA21178_RS13045) and (SA21178_RS13040 or SA21178_RS08370) and (SA21178_RS13060 or SA21178_RS08380)

45. adenylate kinase (dGTP)
   AMP + dGTP ⇌ ADP + dGDP  (cytosol)
   Genes: 904724.3.1206_17.peg

46. Deoxyguanylate Kinase (dGMP:ATP), EC 2.7.4.12, 2.7.4.13, 2.7.4.8
   ATP + dGMP ⇌ ADP + dGDP  (cytosol)
   Genes: SA21178_RS14880

47. Nucleoside-Diphosphate Kinase (ATP:dGDP), EC 2.7.4.6
   ATP + dGDP ⇌ ADP + dGTP  (cytosol)
   Genes: SA21178_RS04585

48. Ribonucleoside-Diphosphate Reductase (UDP), EC 1.17.4.1
   Reduced thioredoxin + UDP → dUDP + H2O + Oxidized thioredoxin  (cytosol)
   Genes: (SA21178_RS13060 or SA21178_RS08380) and (SA21178_RS13040 or SA21178_RS08370) and (SA21178_RS08375 or SA21178_RS13045 or SA21178_RS13050)

49. ribonucleoside-triphosphate reductase (ATP), EC 1.17.4.2
   ATP + Reduced thioredoxin → dATP + H2O + Oxidized thioredoxin  (cytosol)
   Genes: SA21178_RS11635

50. ribonucleoside-triphosphate reductase (GTP), EC 1.17.4.2
   GTP + Reduced thioredoxin → dGTP + H2O + Oxidized thioredoxin  (cytosol)
   Genes: SA21178_RS11635

51. Thymidine Kinase (ATP:Thymidine), EC 2.7.1.145, 2.7.1.21
   ATP + Thymidine → ADP + dTMP + H+  (cytosol)
   Genes: SA21178_RS05270

52. uridylate kinase (UMP), EC 2.7.4.22
   ATP + UMP → ADP + UDP  (cytosol)

53. Adenylosuccinate Synthase, EC 6.3.4.4
   L-aspartate + GTP + IMP → N6-(1,2-Dicarboxyethyl)-AMP + GDP + 2 H+ + phosphate  (cytosol)
   Genes: 904724.3.2538.peg

54. ITPcytidine 5-phosphotransferase, EC 2.7.4.14
   Cytidine + ITP(3-) → CMP + H+ + IDP(3-)  (cytosol)
   Genes: SA21178_RS04525

55. Nucleoside-Diphosphate Kinase (ATP:IDP), EC 2.7.4.6
   ATP + IDP(3-) ⇌ ADP + ITP(3-)  (cytosol)
   Genes: SA21178_RS04585

56. Deoxyadenosine Kinase, EC 2.7.1.145, 2.7.1.74, 2.7.1.76
   ATP + 2-deoxyadenosine → ADP + dAMP(2-) + H+  (cytosol)
   Genes: (SA21178_RS09850 or SA21178_RS09855) and (SA21178_RS09855 or SA21178_RS09850)

57. 5-Nucleotidase (dAMP), EC 3.1.3.5, 3.1.3.89
   dAMP(2-) + H2O → 2-deoxyadenosine + phosphate  (cytosol)
   Genes: SA21178_RS04810

58. Guanylate Kinase (GMP:ATP), EC 2.7.4.8
   ATP + GMP ⇌ ADP + GDP  (cytosol)
   Genes: SA21178_RS14880

59. GMP Reductase, EC 1.7.1.7
   GMP + 2 H+ + NADPH → IMP + NADP+ + Ammonium  (cytosol)
   Genes: 904724.3.2668.peg

60. IMP Dehydrogenase, EC 1.1.1.205
   H2O + IMP + NAD+ → H+ + NADH + Xanthosine 5-phosphate  (cytosol)
   Genes: 904724.3.1374_21.peg

61. GMP Synthase, EC 6.3.5.2
   ATP + L-glutamine + H2O + Xanthosine 5-phosphate → AMP + L-glutamate + GMP + 2 H+ + Diphosphate  (cytosol)
   Genes: 904724.3.1375_17.peg

62. 5-Nucleotidase (GMP), EC 3.1.3.5
   GMP + H2O → Guanosine + phosphate  (cytosol)
   Genes: SA21178_RS04810

63. Guanosine ribohydrolase, EC 3.2.2.1
   Guanosine + H2O → Guanine + D-ribose  (cytosol)
   Genes: SA21178_RS15390

64. 5-Nucleotidase (XMP), EC 3.1.3.5
   H2O + Xanthosine 5-phosphate → phosphate + xanthosine  (cytosol)
   Genes: SA21178_RS04810

65. Xanthosine hydrolase, EC 3.2.2.8
   H2O + xanthosine → D-ribose + Xanthine  (cytosol)
   Genes: SA21178_RS15390

66. 5-Nucleotidase (dGMP), EC 3.1.3.5, 3.1.3.89
   dGMP + H2O → Deoxyguanosine + phosphate  (cytosol)
   Genes: SA21178_RS04810

67. ATP:Deoxyguanosine 5-Phosphotransferase, EC 2.7.1.113
   ATP + Deoxyguanosine → ADP + dGMP + H+  (cytosol)
   Genes: (SA21178_RS09850 or SA21178_RS09855) and (SA21178_RS09850 or SA21178_RS09855)

Subsystem: Nucleotide interconversion